Pathway: RNA degradation - Vibrio cholerae O1 LMA3984-4
KEGG pathway vcl03018
Organism: Vibrio cholerae O1 LMA3984-4 (Prokaryotes > Bacteria > other Gammaproteobacteria > Vibrio)
Genes are placed on KEGG's reference pathway by orthology. The organism may not use every step.
Only part of this genome's gene assignments is listed here.
Class: Genetic Information Processing > Folding, sorting and degradation

The correct processing, quality control and turnover of cellular RNA molecules are critical to many aspects in the expression of genetic information. In eukaryotes, two major pathways of mRNA decay exist and both pathways are initiated by poly(A) shortening of the mRNA. In the 5' to 3' pathway, this is followed by decapping which then permits the 5' to 3' exonucleolytic degradation of transcripts. In the 3' to 5' pathway, the exosome, a large multisubunit complex, plays a key role. The exosome exists in archaeal cells, too. In bacteria, endoribonuclease E, a key enzyme involved in RNA decay and processing, organizes a protein complex called degradosome. RNase E or R interacts with the phosphate-dependent exoribonuclease polynucleotide phosphorylase, DEAD-box helicases, and additional factors in the RNA-degrading complex.

Genes
- VCLMA_A2379: 6-phosphofructokinase [K00850; EC 2.7.1.11]
- VCLMA_A0640: Polyphosphate kinase [K00937; EC 2.7.4.1]
- VCLMA_A0517: Poly(A) polymerase [K00970; EC 2.7.7.19]
- VCLMA_A2151: Enolase [K01689; EC 4.2.1.11]
- recQ (VCLMA_A0168): ATP-dependent DNA helicase RecQ [K03654; EC 5.6.2.4]
- VCLMA_A0268: ATP-dependent RNA helicase RhlB [K03732; EC 5.6.2.7]
- VCLMA_A2354: Heat shock protein 60 family chaperone GroEL [K04077; EC 5.6.1.7]
- VCLMA_B0597: Heat shock protein 60 family chaperone GroEL [K04077; EC 5.6.1.7]
- VCLMA_B0582: Cold-shock DEAD-box protein A [K05592; EC 5.6.2.7]
- VCLMA_A1768: Ribonuclease E [K08300; EC 3.1.26.12]
- VCLMA_A1239: ATP-dependent RNA helicase VC1407 [K11927; EC 5.6.2.7]
- VCLMA_B0179: ATP-dependent RNA helicase RhlE [K11927; EC 5.6.2.7]
- VCLMA_B0550: ATP-dependent RNA helicase VCA0768 [K11927; EC 5.6.2.7]
- VCLMA_A2295: 3'-to-5' exoribonuclease RNase R [K12573; EC 3.1.13.1]
- VCLMA_A0645: hypothetical protein [K22468; EC 2.7.4.34]
